568814.3 (emmamglass/PATHGENN): Starch and sucrose metabolism
Organism: Streptococcus suis BM407
15 reactions and 25 genes.
The model file names no subsystems; reactions are grouped by the subsystem or pathway that their identifiers have in BiGG, VMH, KEGG or MetaCyc, so a group may be only a fragment of its pathway.
Identifiers like ssb:SSUBM407_0620 are KEGG genes, often of other species, which seem to stand in for this genome's matching genes.

- Sucrose + H2O ⇌ ALPHA-D-GLUCOSE + FRUCTOSE in the cytosol. R06088 (EC 3.2.1.20, 3.2.1.26, 3.2.1.48), encoded by ssb:SSUBM407_0620 or ssb:SSUBM407_1692 or laci:CW733_16145 or kpj:N559_3834.
- Brachiose + H2O ⇌ beta-D-Glucose + ALPHA-D-GLUCOSE in the cytosol. Isomaltose 6-alpha-D-glucanohydrolase (EC 3.2.1.10), encoded by cbe:Cbei_0735.
- CELB + H2O ⇌ 2 beta-D-Glucose in the cytosol. Cellobiose Glucohydrolase (EC 3.2.1.21), encoded by blg:BIL_19840 or ssb:SSUBM407_1992 or ssb:SSUBM407_1994 or noa:BKM31_32915.
- Trehalose 6-phosphate + H2O ⇌ ALPHA-D-GLUCOSE + 6-O-phosphonato-alpha-D-glucopyranose in the cytosol. Alpha,Alpha-Trehalose-6-Phosphate Phosphoglucohydrolase (EC 3.2.1.122), encoded by ssb:SSUBM407_0207.
- H2O + Maltose ⇌ 2 ALPHA-D-GLUCOSE in the cytosol. maltose glucohydrolase (EC 3.2.1.20), encoded by laci:CW733_16145.
- ATP + FRUCTOSE ⇌ ADP + H+ + 6-O-phosphonato-beta-D-fructofuranose in the cytosol. Hexokinase (EC 2.7.1.1, 2.7.1.4), encoded by ssb:SSUBM407_1690.
- D-Glucoside + H2O ⇌ D-Glucose + ROH in the cytosol. D-Glucoside glucohydrolase (EC 3.2.1.21), encoded by blg:BIL_19840 or ssb:SSUBM407_1992 or ssb:SSUBM407_1994 or noa:BKM31_32915.
- Phosphate + Sucrose ⇌ D-Fructose + Glucose-1-phosphate in the cytosol. Sucrose:Phosphate Alpha-D-Glucosyltransferase (EC 2.4.1.7), encoded by ssb:SSUBM407_1446.
- 6-Phosphosucrose + H2O ⇌ D-glucose-6-phosphate + D-Fructose in the cytosol. Beta-Fructofuranosidase (EC 3.2.1.26), encoded by ssb:SSUBM407_0620 or ssb:SSUBM407_1692 or kpj:N559_3834.
- Amylose + Glucose-1-phosphate ⇌ Starch + Phosphate in the cytosol. 1,4-alpha-D-Glucan:orthophosphate alpha-D-glucosyltransferase (EC 2.4.1.1), encoded by ssb:SSUBM407_1985 or ssb:SSUBM407_0343 or ssb:SSUBM407_1979 or axl:AXY_17360 or ssb:SSUBM407_0342 or ssb:SSUBM407_1342.
- ATP + Glucose-1-phosphate → ADPglucose + PPi in the cytosol. Adenosine Diphosphate Glucose Pyrophosphorylase (EC 2.7.7.27), encoded by ssb:SSUBM407_0908 or ssu:SSU05_1014.
- Sucrose + Protein N-pros-phosphohistidine ⇌ 6-Phosphosucrose + Protein histidine in the cytosol. R06212 (EC 2.7.1.69), encoded by ssb:SSUBM407_1795 or ssb:SSUBM407_1691.
- Maltose + Protein N-pros-phosphohistidine ⇌ maltose-6-phosphate + Protein histidine in the cytosol. Protein-N(pai)-phosphohistidine:sugar N(pai)-phosphotransferase (EC 2.7.1.69), encoded by ssb:SSUBM407_0346.
- TRHL + Protein N-pros-phosphohistidine ⇌ Trehalose 6-phosphate + Protein histidine in the cytosol. rxn11965 (EC 2.7.1.69), encoded by ssb:SSUBM407_0208.
- beta-D-Glucose 1-phosphate ⇌ beta-D-Glucose 6-phosphate in the cytosol. beta-D-Glucose 1-phosphate 1,6-phosphomutase (EC 5.4.2.6), encoded by stw:Y1U_C0364.